One subsystem of Lactobacillus rhamnosus strain Lrh15 (Tjmoutinho/Lactobacillus), a genome-scale metabolic model of Lacticaseibacillus rhamnosus: 10 reactions and 21 genes.
The model file names no subsystems; reactions are grouped by the subsystem or pathway that their identifiers have in BiGG, VMH, KEGG or MetaCyc, so a group may be only a fragment of its pathway.

1. (R)-Lactate:ferricytochrome-c 2-oxidoreductase, EC 1.1.2.4
   2 Cytochrome c3+ + D-Lactate <-> Pyruvate + 2 H+ + 2 Cytochrome c2+  (cytosol)
   Genes: 47715_._147_._peg_._193 or 47715_._147_._peg_._451

2. Pyruvate:oxygen 2-oxidoreductase (phosphorylating), EC 1.2.3.3
   O2 + Phosphate + Pyruvate + H+ -> CO2 + H2O2 + Acetylphosphate  (cytosol)
   Genes: 47715_._147_._peg_._177 or 47715_._147_._peg_._755

3. (R)-Lactate:NAD+ oxidoreductase, EC 1.1.1.28
   NAD + D-Lactate <-> NADH + Pyruvate + H+  (cytosol)
   Genes: (47715_._147_._peg_._193 or 47715_._147_._peg_._451) or (47715_._147_._peg_._193 or 47715_._147_._peg_._451)

4. (S)-Lactate:ferricytochrome-c 2-oxidoreductase, EC 1.1.2.3
   2 Cytochrome c3+ + L-Lactate <-> Pyruvate + 2 H+ + 2 Cytochrome c2+  (cytosol)
   Genes: 47715_._147_._peg_._1921 or 47715_._147_._peg_._1984 or 47715_._147_._peg_._347 or 47715_._147_._peg_._825

5. ATP:pyruvate,phosphate phosphotransferase, EC 2.7.9.1
   ATP + Phosphate + Pyruvate <-> PPi + AMP + Phosphoenolpyruvate + 2 H+  (cytosol)
   Genes: 47715_._147_._peg_._1562 or 47715_._147_._peg_._1563

6. Acetyl-CoA:formate C-acetyltransferase, EC 2.3.1.54
   Acetyl-CoA + Formate <-> CoA + Pyruvate  (cytosol)
   Genes: 47715_._147_._peg_._2728 or 47715_._147_._peg_._2727

7. oxaloacetate carboxy-lyase (pyruvate-forming), EC 1.1.1.38, 1.1.1.40, 4.1.1.112
   Oxaloacetate + H+ -> CO2 + Pyruvate  (cytosol)
   Genes: 47715_._147_._peg_._1780 or 47715_._147_._peg_._1789 or (47715_._147_._peg_._1787 or 47715_._147_._peg_._1788) or 47715_._147_._peg_._2937

8. (S)-malate:NAD+ oxidoreductase (decarboxylating), EC 1.1.1.38, 1.1.1.39
   NAD + L-Malate -> NADH + CO2 + Pyruvate  (cytosol)
   Genes: 47715_._147_._peg_._1557

9. (S)-Malate:NADP+ oxidoreductase(oxaloacetate-decarboxylating), EC 1.1.1.40
   NADP + L-Malate -> NADPH + CO2 + Pyruvate  (cytosol)
   Genes: 47715_._147_._peg_._1765

10. (S)-lactate acetaldehyde-lyase (formate-forming), EC 4.1.2.36
   L-Lactate <-> Formate + Acetaldehyde  (cytosol)
   Genes: 47715_._147_._peg_._1204 or 47715_._147_._peg_._2832

Genes: 47715_._147_._peg_._177, 47715_._147_._peg_._755, 47715_._147_._peg_._193, 47715_._147_._peg_._451, 47715_._147_._peg_._1780, 47715_._147_._peg_._1789, 47715_._147_._peg_._1787, 47715_._147_._peg_._1788, 47715_._147_._peg_._2937, 47715_._147_._peg_._1921, 47715_._147_._peg_._1984, 47715_._147_._peg_._347, 47715_._147_._peg_._825, 47715_._147_._peg_._1562, 47715_._147_._peg_._1563, 47715_._147_._peg_._1557, 47715_._147_._peg_._1765, 47715_._147_._peg_._1204, 47715_._147_._peg_._2832, 47715_._147_._peg_._2728, 47715_._147_._peg_._2727

Subsystem: Pyruvate metabolism